One subsystem of Bacteroides_ovatus_MODEL (pavan-kumar-s/community_modelling), a genome-scale metabolic model of Bacteroides ovatus: 10 reactions and 9 genes.
The model file names no subsystems; reactions are grouped by the subsystem or pathway that their identifiers have in BiGG, VMH, KEGG or MetaCyc, so a group may be only a fragment of its pathway.

- NADP + 5-Methyltetrahydrofolate ⇌ NADPH + H+ + 5-10-Methylenetetrahydrofolate in the cytosol. 5-methyltetrahydrofolate:NADP+ oxidoreductase (EC 1.5.1.20), encoded by Bacteroides_ovatus.CDS.1059.
- NADP + 5-10-Methylenetetrahydrofolate ⇌ NADPH + 5-10-Methenyltetrahydrofolate in the cytosol. 5,10-methylenetetrahydrofolate:NADP+ oxidoreductase (EC 1.5.1.5), encoded by Bacteroides_ovatus.CDS.3708.
- H2O + 5-10-Methenyltetrahydrofolate ⇌ H+ + 10-Formyltetrahydrofolate in the cytosol. 5,10-Methenyltetrahydrofolate 5-hydrolase(decyclizing) (EC 3.5.4.9), encoded by Bacteroides_ovatus.CDS.3708.
- NH3 + 5-10-Methenyltetrahydrofolate → 2 H+ + 5-Formiminotetrahydrofolate in the cytosol. 5-Formiminotetrahydrofolate ammonia-lyase (cyclizing) (EC 4.3.1.4), encoded by Bacteroides_ovatus.CDS.4837.
- 2 H+ + Tetrahydrofolate + N-Formyl-GAR ⇌ H2O + 5-10-Methenyltetrahydrofolate + GAR in the cytosol. rxn03005 (EC 2.1.2.2), encoded by Bacteroides_ovatus.CDS.607.
- H2O + 5-10-Methenyltetrahydrofolate ⇌ H+ + 5-Formyltetrahydrofolate in the cytosol. S-Aminomethyldihydrolipoylprotein:(6S)-tetrahydrofolate aminomethyltransferase (ammonia-forming) (EC 2.1.2.10), encoded by Bacteroides_ovatus.CDS.2569.
- ATP + 5-Formyltetrahydrofolate → ADP + Phosphate + 5-10-Methenyltetrahydrofolate in the cytosol. 5-Formyltetrahydrofolate cyclo-ligase (ADP-forming) (EC 6.3.3.2), encoded by Bacteroides_ovatus.CDS.2206.
- ATP + Formate + Tetrahydrofolate → ADP + Phosphate + 10-Formyltetrahydrofolate in the cytosol. Formate:tetrahydrofolate ligase (ADP-forming) (EC 6.3.4.3), encoded by Bacteroides_ovatus.CDS.2570.
- NADP + Tetrahydrofolate ⇌ NADPH + H+ + Dihydrofolate in the cytosol. 5,6,7,8-Tetrahydrofolate:NADP+ oxidoreductase (EC 1.5.1.3), encoded by Bacteroides_ovatus.CDS.4328 and Bacteroides_ovatus.CDS.3517.
- NADP + Dihydrofolate ⇌ NADPH + H+ + Folate in the cytosol. Dihydrofolate:NADP+ oxidoreductase (EC 1.5.1.3), encoded by Bacteroides_ovatus.CDS.4328 and Bacteroides_ovatus.CDS.3517.

Subsystem: One carbon pool by folate